v4.1.2 (Halion1/dFBA-Y.lipo): Glycine, serine and threonine metabolism
Organism: Yarrowia lipolytica
42 reactions and 33 genes.

- H2O + 4-(phosphonooxy)-L-threonine => phosphate + 4-hydroxy-L-threonine in the cytoplasm. 4-hydroxy-L-threonine synthase (EC 4.2.3.1), encoded by YALI0F23221g. PMID 8082795. Reaction included due to bidirectional BLAST with S. cerevisiae gene, added by getModelFromHomology
- ATP + L-aspartate => 4-phospho-L-aspartate + ADP in the cytoplasm. aspartate kinase (EC 2.7.2.4), encoded by YALI0D11704g. PMID 9315655. Reaction included due to orthology and bidirectional BLAST with S. cerevisiae gene, added by getModelFromHomology
- 4-phospho-L-aspartate + H+ + NADPH => L-aspartate 4-semialdehyde + NADP(+) + phosphate in the cytoplasm. aspartate-semialdehyde dehydrogenase (EC 1.2.1.11), encoded by YALI0D13596g. PMID 2570346. Reaction included due to orthology and bidirectional BLAST with S. cerevisiae gene, added by getModelFromHomology
- H+ + L-aspartate 4-semialdehyde + NADH => L-homoserine + NAD in the cytoplasm. homoserine dehydrogenase (NADH) (EC 1.1.1.3), encoded by YALI0D01089g. PMID 8500624, 11341914. Reaction included due to orthology and bidirectional BLAST with S. cerevisiae gene, added by getModelFromHomology
- ATP + L-homoserine => ADP + H+ + O-phospho-L-homoserine in the cytoplasm. homoserine kinase (EC 2.7.1.39), encoded by YALI0F13453g. PMID 8973190. Reaction included due to orthology and bidirectional BLAST with S. cerevisiae gene, added by getModelFromHomology
- H2O + O-phospho-L-homoserine => L-threonine + phosphate in the cytoplasm. threonine synthase (EC 4.2.3.1), encoded by YALI0F23221g. PMID 8082795. Reaction included due to bidirectional BLAST with S. cerevisiae gene, added by getModelFromHomology
- L-threonine => 2-oxobutanoate + ammonium in the cytoplasm. L-threonine deaminase (EC 4.3.1.17, 4.3.1.19), encoded by YALI0E10307g. PMID 1628804. Reaction included due to bidirectional BLAST with S. cerevisiae gene, added by getModelFromHomology
- L-threonine => acetaldehyde + L-glycine in the cytoplasm. threonine aldolase (EC 4.1.2.48), encoded by YALI0A21417g. PMID 9151955. Reaction included due to orthology and bidirectional BLAST with S. cerevisiae gene, added by getModelFromHomology
- L-serine + THF <=> 5,10-methylenetetrahydrofolate + H2O + L-glycine in the cytoplasm. glycine hydroxymethyltransferase (EC 2.1.2.1), encoded by YALI0D22484g or YALI0E16346g. PMID 8852837.
- glyoxylate + L-serine <=> L-glycine + hydroxypyruvate in the cytoplasm. L-Serine:glyoxylate aminotransferase (EC 2.6.1.45), encoded by YALI0E16643g. Reaction included from KEGG
- L-serine + pyruvate <=> L-alanine + hydroxypyruvate in the cytoplasm. L-Serine:pyruvate aminotransferase (EC 2.6.1.51), encoded by YALI0E16643g. Reaction included from KEGG
- glyoxylate + L-alanine => L-glycine + pyruvate in the cytoplasm. alanine glyoxylate aminotransferase (EC 2.6.1.44), encoded by YALI0E16643g. Reaction included due to bidirectional BLAST with S. cerevisiae gene, added by getModelFromHomology
- H+ + L-aspartate 4-semialdehyde + NADPH => L-homoserine + NADP(+) in the cytoplasm. homoserine dehydrogenase (NADP) (EC 1.1.1.3), encoded by YALI0D01089g. PMID 8500624. Reaction included due to orthology and bidirectional BLAST with S. cerevisiae gene, added by getModelFromHomology
- L-allothreonine + NADP(+) <=> H+ + L-2-amino-3-oxobutanoate + NADPH in the cytoplasm. L-allo-threonine dehydrogenase (EC 1.1.1.381), encoded by YALI0C07414g. PMID 12535615. Reaction included due to orthology and bidirectional BLAST with S. cerevisiae gene, added by getModelFromHomology
- L-serine + NADP(+) => H+ + L-alpha-formylglycine + NADPH in the cytoplasm. L-serine dehydrogenase (EC 1.1.1.381), encoded by YALI0C07414g. PMID 12535615. Reaction included due to orthology and bidirectional BLAST with S. cerevisiae gene, added by getModelFromHomology
- 1,3-bisphospho-D-glycerate <=> 2,3-bisphospho-D-glyceric acid + H+ in the cytoplasm. diphosphoglyceromutase (EC 5.4.2.11), encoded by YALI0B02728g. PMID 6313356. Reaction included due to orthology and bidirectional BLAST with S. cerevisiae gene, added by getModelFromHomology
- L-serine + THF <=> 5,10-methylenetetrahydrofolate + H2O + L-glycine in the mitochondrion. glycine hydroxymethyltransferase (EC 2.1.2.1), encoded by YALI0D22484g or YALI0E16346g. PMID 22672422, 8852837.
- H+ + L-glycine + succinyl-CoA => 5-aminolevulinate + carbon dioxide + coenzyme A in the mitochondrion. 5-aminolevulinate synthase (EC 2.3.1.37), encoded by YALI0C06083g. Reaction included due to orthology and bidirectional BLAST with S. cerevisiae gene, added by getModelFromHomology
- L-glycine + NAD + THF => 5,10-methylenetetrahydrofolate + ammonium + carbon dioxide + NADH in the mitochondrion. glycine cleavage system (EC 1.4.4.2, 1.8.1.4, 2.1.2.10), encoded by YALI0E00242g and YALI0F02849g and YALI0D20768g and YALI0A09856g. Reaction included due to orthology and bidirectional BLAST with S. cerevisiae gene, added by getModelFromHomology, manual curated grRules
- H+ + L-glycine + lipoamide => carbon dioxide + S(8)-aminomethyldihydrolipoamide in the mitochondrion. glycine-cleavage complex (lipoamide) (EC 1.4.4.2, 1.8.1.4, 2.1.2.10), encoded by YALI0E00242g and YALI0F02849g and YALI0D20768g and YALI0A09856g. Reaction included due to orthology and bidirectional BLAST with S. cerevisiae gene, added by getModelFromHomology, manual curated grRules
- S(8)-aminomethyldihydrolipoamide + THF => 5,10-methylenetetrahydrofolate + ammonium + dihydrolipoamide in the mitochondrion. glycine-cleavage system (lipoamide) (EC 1.4.4.2, 1.8.1.4, 2.1.2.10), encoded by YALI0E00242g and YALI0F02849g and YALI0D20768g and YALI0A09856g. Reaction included due to orthology and bidirectional BLAST with S. cerevisiae gene, added by getModelFromHomology, manual curated grRules
- dihydrolipoamide + NAD => H+ + lipoamide + NADH in the mitochondrion. glycine-cleavage complex (lipoamide) (EC 1.2.4.2, 1.4.4.2, 1.8.1.4, 2.1.2.10, 2.3.1.61), encoded by YALI0E00242g and YALI0F02849g and YALI0D20768g and YALI0A09856g. Reaction included due to orthology and bidirectional BLAST with S. cerevisiae gene, added by getModelFromHomology, manual curated grRules
- 2-oxoglutarate + H+ + lipoamide => carbon dioxide + S(8)-succinyldihydrolipoamide in the mitochondrion. oxoglutarate dehydrogenase (lipoamide) (EC 1.2.4.2, 1.8.1.4, 2.3.1.61), encoded by YALI0E16929g and YALI0D20768g and YALI0E33517g. PMID 10224250. Reaction included due to bidirectional BLAST with S. cerevisiae gene, added by getModelFromHomology
- coenzyme A + S(8)-succinyldihydrolipoamide => dihydrolipoamide + succinyl-CoA in the mitochondrion. oxoglutarate dehydrogenase (dihydrolipoamide S-succinyltransferase) (EC 1.2.4.2, 1.8.1.4, 2.3.1.61), encoded by YALI0E16929g and YALI0D20768g and YALI0E33517g. PMID 2178788. Reaction included due to bidirectional BLAST with S. cerevisiae gene, added by getModelFromHomology
- H+ + L-glycine + lipoylprotein => carbon dioxide + S(8)-aminomethyldihydrolipoylprotein in the mitochondrion. glycine-cleavage complex (lipoylprotein) (EC 1.4.4.2, 1.8.1.4, 2.1.2.10), encoded by YALI0E00242g and YALI0F02849g and YALI0D20768g and YALI0A09856g. Reaction included due to orthology and bidirectional BLAST with S. cerevisiae gene, added by getModelFromHomology, manual curated grRules
- S(8)-aminomethyldihydrolipoylprotein + THF => 5,10-methylenetetrahydrofolate + ammonium + dihydrolipoylprotein in the mitochondrion. glycine-cleavage complex (lipoylprotein) (EC 1.4.4.2, 1.8.1.4, 2.1.2.10), encoded by YALI0E00242g and YALI0F02849g and YALI0D20768g and YALI0A09856g. Reaction included due to orthology and bidirectional BLAST with S. cerevisiae gene, added by getModelFromHomology, manual curated grRules
- dihydrolipoylprotein + NAD => H+ + lipoylprotein + NADH in the mitochondrion. glycine-cleavage complex (lipoylprotein) (EC 1.4.4.2, 1.8.1.4, 2.1.2.10), encoded by YALI0E00242g and YALI0F02849g and YALI0D20768g and YALI0A09856g. Reaction included due to orthology and bidirectional BLAST with S. cerevisiae gene, added by getModelFromHomology, manual curated grRules
- L-allothreonine => acetaldehyde + L-glycine in the cytoplasm. L-allo-threonine aldolase (EC 4.1.2.48), encoded by YALI0A21417g. PMID 9151955. Reaction included due to orthology and bidirectional BLAST with S. cerevisiae gene, added by getModelFromHomology
- L-threonine => 2-oxobutanoate + ammonium in the mitochondrion. L-threonine deaminase (EC 4.3.1.19), encoded by YALI0D02497g. PMID 3289762. Reaction included due to orthology and bidirectional BLAST with S. cerevisiae gene, added by getModelFromHomology
- 3-phosphoglycerate + NAD => 3-phospho-hydroxypyruvate + H+ + NADH in the cytoplasm. phosphoglycerate dehydrogenase (EC 1.1.1.399, 1.1.1.95), encoded by YALI0F09966g. PMID 12525494. Reaction included due to orthology and bidirectional BLAST with S. cerevisiae gene, added by getModelFromHomology
- 3-phospho-hydroxypyruvate + L-glutamate => 2-oxoglutarate + 3-phospho-serine in the cytoplasm. phosphoserine transaminase (EC 2.6.1.52), encoded by YALI0F06468g. PMID 8017107. Reaction included due to orthology and bidirectional BLAST with S. cerevisiae gene, added by getModelFromHomology
- 3-phospho-serine + H2O => L-serine + phosphate in the cytoplasm. phosphoserine phosphatase (L-serine) (EC 3.1.3.3), encoded by YALI0B20438g. PMID 1326413. Reaction included due to orthology and bidirectional BLAST with S. cerevisiae gene, added by getModelFromHomology
- L-homocysteine + L-serine => H2O + L-cystathionine in the cytoplasm. cystathionine beta-synthase (EC 4.2.1.22), encoded by YALI0E09108g. PMID 10766767. Reaction included due to orthology and bidirectional BLAST with S. cerevisiae gene, added by getModelFromHomology
- H2O + L-cystathionine => 2-oxobutanoate + ammonium + L-cysteine in the cytoplasm. cystathionine g-lyase (EC 4.4.1.1), encoded by YALI0D00605g or YALI0F05874g. PMID 1577698.
- L-cysteine + O-succinyl-L-homoserine <=> H+ + L-cystathionine + succinate in the cytoplasm. O-succinylhomoserine lyase (L-cysteine) (EC 4.4.1.1), encoded by YALI0D00605g or YALI0F05874g. PMID 8511969.
- L-serine => ammonium + pyruvate in the cytoplasm. L-serine deaminase (EC 4.3.1.17, 4.3.1.19), encoded by YALI0E10307g. PMID 2194168. Reaction included due to bidirectional BLAST with S. cerevisiae gene, added by getModelFromHomology
- 1-C-(indol-3-yl)glycerol 3-phosphate + L-serine => glyceraldehyde 3-phosphate + H2O + L-tryptophan in the cytoplasm. tryptophan synthase (indoleglycerol phosphate) (EC 4.2.1.20), encoded by YALI0F24893g. PMID 6342605. Reaction included due to orthology and bidirectional BLAST with S. cerevisiae gene, added by getModelFromHomology
- L-serine <=> D-serine in the cytoplasm. serine racemase (EC 5.1.1.18), encoded by YALI0B19360g. Reaction included from KEGG
- 3-phosphoglycerate <=> 2-phospho-D-glyceric acid in the cytoplasm. phosphoglycerate mutase (EC 5.4.2.11), encoded by YALI0B02728g. PMID 3033435. Reaction included due to orthology and bidirectional BLAST with S. cerevisiae gene, added by getModelFromHomology
- coenzyme A + NAD + pyruvate => acetyl-CoA + carbon dioxide + NADH in the mitochondrion. pyruvate dehydrogenase (EC 1.2.4.1, 1.8.1.4, 2.3.1.12), encoded by YALI0E27005g and YALI0F20702g and YALI0D20768g and YALI0B09845g and YALI0D23683g. PMID 8433986. Reaction included due to orthology and bidirectional BLAST with S. cerevisiae gene, added by getModelFromHomology, manual curated grRules
- 5,10-methenyl-THF + H2O => 5-formyltetrahydrofolic acid + H+ in the mitochondrion. tetrahydrofolate aminomethyltransferase (EC 1.4.4.2, 1.8.1.4, 2.1.2.10), encoded by YALI0E00242g and YALI0F02849g and YALI0D20768g and YALI0A09856g. Reaction included due to orthology and bidirectional BLAST with S. cerevisiae gene, added by getModelFromHomology, manual curated grRules
- sedoheptulose 1,7-bisphosphate => phosphate + sedoheptulose 7-phosphate in the cytoplasm. sedoheptulose bisphosphatase (EC 3.1.3.37), encoded by YALI0D09229g. PMID 21663798, 22672422. Reaction included due to orthology and bidirectional BLAST with S. cerevisiae gene, added by getModelFromHomology

Genes: YALI0F23221g, YALI0C06083g, YALI0E16643g, YALI0D11704g, YALI0D13596g, YALI0E09108g, YALI0D00605g, YALI0F05874g, YALI0B02728g, YALI0E00242g, YALI0F02849g, YALI0D20768g, YALI0A09856g, YALI0D22484g, YALI0E16346g, YALI0D01089g, YALI0F13453g, YALI0A21417g, YALI0C07414g, YALI0E10307g, YALI0D02497g, YALI0E16929g, YALI0E33517g, YALI0F09966g, YALI0B20438g, YALI0F06468g, YALI0E27005g, YALI0F20702g, YALI0B09845g, YALI0D23683g, YALI0F24893g, YALI0D09229g, YALI0B19360g